Urea cycle in Leuconostoc citreum LBAE C10
Subsystem of AGORA2 Leuconostoc citreum LBAE C10, a genome-scale metabolic model of Leuconostoc citreum LBAE C10, version 2.01. It holds 4 reactions and 3 genes.
Reactions are grouped by the subsystem they have in other AGORA2 strains.

reaction | equation | compartment | EC | gene rule | PMID
ACGS: N-acetylglutamate synthase | Acetyl-CoA + L-glutamate → N-acetyl-L-glutamate(2-) + CoA + H+ | cytoplasm | 2.3.1.1 | LEUCOC10_RS06005 | -
ACODAr: Acetylornithine deacetylase, reversible | N(2)-acetyl-L-ornithine + H2O ⇌ Acetate + Ornithine | cytoplasm | 3.5.1.14, 3.5.1.16 | LEUCOC10_RS07515 | -
AGPR: N-acetyl-g-glutamyl-phosphate reductase | 2-acetamido-5-oxopentanoate + NADP+ + phosphate ⇌ N-acetyl-L-gamma-glutamyl phosphate(3-) + H+ + NADPH | cytoplasm | 1.2.1.38 | LEUCOC10_RS06000 | -
G5SADs: L-Glutamate 5-Semialdehyde Dehydratase (Spontaneous) | L-Glutamate 5-semialdehyde → 1-Pyrroline-5-carboxylate + H2O + H+ | cytoplasm | - | - | -